# Cardiolipin Biosynthesis CL(16:0/20:3(5Z,8Z,11Z)/20:4(5Z,8Z,11Z,14Z)/20:4(5Z,8Z,11Z,14Z)) (SMP0083892, PW084910)

Organism: Caenorhabditis elegans
Category: Metabolite Pathway / Metabolic

## Description
Cardiolipin (CL) is an important component of the inner mitochondrial membrane where it constitutes about 20% of the total lipid composition. It is essential for the optimal function of numerous enzymes that are involved in mitochondrial energy metabolism (Wikipedia). Cardiolipin biosynthesis occurs mainly in the mitochondria, but there also exists an alternative synthesis route for CDP-diacylglycerol that takes place in the endoplasmic reticulum. This second route may supplement this pathway. All membrane-localized enzymes are coloured dark green in the image. First, dihydroxyacetone phosphate (or glycerone phosphate) from glycolysis is used by the cytosolic enzyme glycerol-3-phosphate dehydrogenase [NAD(+)] to synthesize sn-glycerol 3-phosphate. Second, the mitochondrial outer membrane enzyme glycerol-3-phosphate acyltransferase esterifies an acyl-group to the sn-1 position of sn-glycerol 3-phosphate to form 1-acyl-sn-glycerol 3-phosphate (lysophosphatidic acid or LPA). Third, the enzyme 1-acyl-sn-glycerol-3-phosphate acyltransferase converts LPA into phosphatidic acid (PA or 1,2-diacyl-sn-glycerol 3-phosphate) by esterifying an acyl-group to the sn-2 position of the glycerol backbone. PA is then transferred to the inner mitochondrial membrane to continue cardiolipin synthesis. Fourth, magnesium-dependent phosphatidate cytidylyltransferase catalyzes the conversion of PA into CDP-diacylglycerol. Fifth, CDP-diacylglycerol--glycerol-3-phosphate 3-phosphatidyltransferase synthesizes phosphatidylglycerophosphate (PGP). Sixth, phosphatidylglycerophosphatase and protein-tyrosine phosphatase dephosphorylates PGP to form phosphatidylglycerol (PG). Last, cardiolipin synthase catalyzes the synthesis of cardiolipin by transferring a phosphatidyl group from a second CDP-diacylglycerol to PG.

## Reactions and transport
1. NADH + Dihydroxyacetone phosphate + Hydrogen Ion => NAD + Glycerol 3-phosphate; catalysed by Glycerol-3-phosphate dehydrogenase [NAD(+)], cytoplasmic (gpdh-2)
2. Palmityl-CoA + Glycerol 3-phosphate => Coenzyme A + LPA(16:0/0:0); catalysed by Probable glycerol-3-phosphate acyltransferase, mitochondrial (acl-6)
3. LPA(16:0/0:0) + Meadoyl-CoA => Coenzyme A + PA(16:0/20:3(5Z,8Z,11Z)); catalysed by Putative 1-acyl-sn-glycerol-3-phosphate acyltransferase acl-1 (acl-1)
4. Transport: PA(16:0/20:3(5Z,8Z,11Z)) [Mitochondrial Outer Membrane] => PA(16:0/20:3(5Z,8Z,11Z)) [Mitochondrial Inner Membrane]
5. Cytidine triphosphate + PA(16:0/20:3(5Z,8Z,11Z)) => Pyrophosphate + CDP-DG(16:0/20:3(5Z,8Z,11Z)); catalysed by Phosphatidate cytidylyltransferase (cdgs-1); EC 2.7.7.41
6. CDP-DG(16:0/20:3(5Z,8Z,11Z)) + Glycerol 3-phosphate => Cytidine monophosphate + PGP(16:0/20:3(5Z,8Z,11Z)); catalysed by CDP-diacylglycerol--glycerol-3-phosphate 3-phosphatidyltransferase (pgs-1); EC 2.7.8.5
7. Water + PGP(16:0/20:3(5Z,8Z,11Z)) => PG(16:0/20:3(5Z,8Z,11Z)) + Phosphate; catalysed by Uncharacterized protein (F13D11.3)
8. PG(16:0/20:3(5Z,8Z,11Z)) + CDP-DG(20:4(5Z,8Z,11Z,14Z)/20:4(5Z,8Z,11Z,14Z)) => Cytidine monophosphate + CL(16:0/20:3(5Z,8Z,11Z)/20:4(5Z,8Z,11Z,14Z)/20:4(5Z,8Z,11Z,14Z)); catalysed by Probable cardiolipin synthase (CMP-forming) (crls-1)

## Linked pathways
Glycolysis via Dihydroxyacetone phosphate

## Proteins
Probable glycerol-3-phosphate dehydrogenase 2 (gpdh-2, P34517); Probable cardiolipin synthase (CMP-forming) (crls-1, O01916); Uncharacterized protein (F13D11.3, Q19388); CDP-diacylglycerol--glycerol-3-phosphate 3-phosphatidyltransferase (pgs-1, Q9BL79); Phosphatidate cytidylyltransferase (cdgs-1, P53439); Putative 1-acyl-sn-glycerol-3-phosphate acyltransferase acl-1 (acl-1, Q93841); Probable glycerol-3-phosphate acyltransferase, mitochondrial (acl-6, Q22949)

## Metabolites
CDP-DG(16:0/20:3(5Z,8Z,11Z)); CDP-DG(20:4(5Z,8Z,11Z,14Z)/20:4(5Z,8Z,11Z,14Z)); CL(16:0/20:3(5Z,8Z,11Z)/20:4(5Z,8Z,11Z,14Z)/20:4(5Z,8Z,11Z,14Z)); Coenzyme A; Cytidine monophosphate; Cytidine triphosphate; Dihydroxyacetone phosphate; Glycerol 3-phosphate; Hydrogen Ion; LPA(16:0/0:0); Meadoyl-CoA; NAD; NADH; PA(16:0/20:3(5Z,8Z,11Z)); PG(16:0/20:3(5Z,8Z,11Z)); PGP(16:0/20:3(5Z,8Z,11Z)); Palmityl-CoA; Phosphate; Pyrophosphate; Water

## References
PMID 22409430, PMID 28978773, PMID 26121959, PMID 7906398, PMID 9851916, PMID 24449268